Aminosugar metabolism in an organism or community that the file does not name
Subsystem of panLactobacillus_iners (korem-lab/pymgpipe), a genome-scale metabolic model of an organism or community that the file does not name. It holds 12 reactions.

1. N-Acetylneuraminate 9-Phosphate Pyruvate-Lyase (Pyruvate-Phosphorylating), EC 2.5.1.57
   N-acetyl-D-mannosamine 6-phosphate(2-) + H2O + Phosphoenolpyruvate -> N-Acetylneuraminate 9-phosphate + phosphate  (cytosol)

2. N-Acetylglucosamine-6-Phosphate Deacetylase, EC 3.5.1.25
   N-acetyl-D-glucosamine 6-phosphate(2-) + H2O -> Acetate + D-Glucosamine 6-phosphate  (cytosol)

3. Glucosamine-6-Phosphate Deaminase, EC 3.5.99.6
   D-Glucosamine 6-phosphate + H2O -> D-Fructose 6-phosphate + Ammonium  (cytosol)

4. Glutamine-Fructose-6-Phosphate Transaminase, EC 2.6.1.16
   D-Fructose 6-phosphate + L-glutamine -> D-Glucosamine 6-phosphate + L-glutamate  (cytosol)

5. UDPglucosamine 4-epimerase
   UDP-glucosamine <-> UDP-galactosamine  (cytosol)

6. UDP-N-Acetylglucosamine Diphosphorylase, EC 2.7.7.23
   N-Acetyl-D-glucosamine 1-phosphate + H+ + UTP -> Diphosphate + UDP-N-acetyl-alpha-D-glucosamine(2-)  (cytosol)

7. UDP-N-acetylglucosamine 2-epimerase, EC 5.1.3.14
   UDP-N-acetyl-alpha-D-glucosamine(2-) <-> UDP-N-acetyl-D-mannosamine  (cytosol)

8. beta-1,4-N-acetylmannosaminyltransferase
   UDP-N-acetyl-D-mannosamine + Undecaprenyl diphospho N-acetyl-glucosamine <-> N-Acetyl-beta-D-mannosaminyl-1,4-N-acetyl-D- glucosaminyldiphosphoundecaprenol + H+ + UDP  (cytosol)

9. UDP-N-acetyl-D-glucosamine 2-epimerase (Hydrolysis), EC 3.2.1.183, 5.1.3.14, 5.1.3.7
   H2O + UDP-N-acetyl-alpha-D-glucosamine(2-) <-> N-acetyl-D-mannosamine + H+ + UDP  (cytosol)

10. N-acetylneuraminate synthase
   N-acetyl-D-mannosamine + H2O + Phosphoenolpyruvate -> N-acetylneuraminate + phosphate  (cytosol)

11. UDP-N-Acetylglucosamine 4-Epimerase, EC 5.1.3.2, 5.1.3.7
   UDP-N-acetyl-alpha-D-glucosamine(2-) <-> UDP-N-acetyl-D-galactosamine(2-)  (cytosol)

12. UDP-N-acetylglucosamine 1-carboxyvinyltransferase (EC 2.5.1.7)
   Phosphoenolpyruvate + UDP-N-acetyl-alpha-D-glucosamine(2-) <-> phosphate + UDP-N-acetyl-3-O-(1-carboxyvinyl)-D-glucosamine  (cytosol)